Selenoamino acid metabolism in Klebsiella pneumoniae DMC0526
Subsystem of AGORA2 Klebsiella pneumoniae DMC0526, a genome-scale metabolic model of Klebsiella pneumoniae DMC0526, version 2.01. It holds 5 reactions and 9 genes.
Reactions are grouped by the subsystem they have in other AGORA2 strains.

- H2O + selenomethionine ⇌ 2-Oxobutanoate + Methaneselenol + Ammonium in the cytoplasm. Cystathionine Gamma-Lyase (EC 4.4.1.1), encoded by 1284796.3.4391.peg.
- H2O + Se-Adenosylselenohomocysteine → Adenosine + Selenohomocysteine in the cytoplasm. Se-Adenosylselenohomocysteine Hydrolase (EC 3.3.1.1), encoded by WP_002893884.1 or WP_002890202.1 or HK54_RS14965.
- Selenohomocysteine + L-serine → H2O + Selenocystathionine in the cytoplasm. Selanocystathionine Beta-Synthase (EC 4.2.1.22), encoded by HK54_RS05125 or WP_004150913.1.
- ATP + H2O + Selenide → AMP + phosphate + Selenophosphate in the cytoplasm. Selenophosphate Synthase (EC 2.7.9.3), encoded by HK54_RS24580 or WP_002920552.1.
- Selenophosphate + L-Seryl-tRNA(Sec) → H+ + phosphate + L-Selenocysteinyl-tRNA(Sec) in the cytoplasm. selenocysteine synthase (EC 2.9.1.1), encoded by WP_004151211.1.